Glutathione metabolism - Streptococcus pneumoniae INV104 (serotype 1)
KEGG pathway sni00480
Organism: Streptococcus pneumoniae INV104 (serotype 1) (Prokaryotes > Bacteria > Bacilli > Streptococcus)
The steps and any description are KEGG's general ones. This genome's genes are matched to them by orthology.
Class: Metabolism > Metabolism of other amino acids

## Reactions
* NADPH + Glutathione disulfide => NADP+ + Glutathione. 2 Glutathione + NADP+ <=> Glutathione disulfide + NADPH + H+ (R00115, EC 1.8.1.7). Catalysed by glutathione reductase (NADPH): gor (INV104_06530).
* Glutathione => Glutathione disulfide. Hydrogen peroxide + 2 Glutathione <=> Glutathione disulfide + 2 H2O (R00274, EC 1.11.1.9). Catalysed by glutathione peroxidase: INV104_02600.
* Cys-Gly => Glycine + L-Cysteine. Cys-Gly + H2O <=> L-Cysteine + Glycine (R00899, EC 3.4.11.2). Catalysed by aminopeptidase N: pepN (INV104_06670).
* R-S-Cysteinylglycine => S-Substituted L-cysteine + Glycine. R-S-Cysteinylglycine + H2O <=> S-Substituted L-cysteine + Glycine (R04951, EC 3.4.11.2). Catalysed by aminopeptidase N: pepN.
* NADP+ => NADPH. 6-Phospho-D-gluconate + NADP+ <=> D-Ribulose 5-phosphate + CO2 + NADPH + H+ (R01528, EC 1.1.1.44). Catalysed by 6-phosphogluconate dehydrogenase: gnd (INV104_03220).
* NADP+ => NADPH. beta-D-Glucose 6-phosphate + NADP+ <=> D-Glucono-1,5-lactone 6-phosphate + NADPH + H+ (R02736, EC 1.1.1.363, 1.1.1.49). Catalysed by glucose-6-phosphate 1-dehydrogenase: zwf (INV104_10690).
* Putrescine => Spermidine. S-Adenosylmethioninamine + Putrescine <=> 5'-Methylthioadenosine + Spermidine (R01920, EC 2.5.1.16). Catalysed by spermidine synthase: speE (INV104_07840).
* Cadaverine => Aminopropylcadaverine. S-Adenosylmethioninamine + Cadaverine <=> 5'-Methylthioadenosine + Aminopropylcadaverine (R08359, EC 2.5.1.16). Catalysed by spermidine synthase: speE.
